Pathway: Viral life cycle - HIV-1 - Burkholderia cenocepacia DWS 37E-2
KEGG pathway bcew03250
Organism: Burkholderia cenocepacia DWS 37E-2 (Prokaryotes > Bacteria > Betaproteobacteria > Burkholderia)
Derived from the reference map by orthology, which does not show that the pathway is active here.
Only part of this genome's gene assignments is listed here.
Class: Genetic Information Processing > Information processing in viruses

## Genes
- DM40_2720: cyclophilin type peptidyl-prolyl cis-trans isomerase/CLD family protein [K03767; EC 5.2.1.8]
